Transport, Inner Membrane in Pseudomonas nitroreducens NBRC 12694 (part 1 of 2)
Subsystem of EMBL GEMs Pseudomonas nitroreducens NBRC 12694, a genome-scale metabolic model of Pseudomonas nitroreducens NBRC 12694. It holds 172 reactions and 170 genes.
The model file names no subsystems; reactions are grouped by the subsystem or pathway that their identifiers have in BiGG, VMH, KEGG or MetaCyc, so a group may be only a fragment of its pathway.

- 1,2-Diacyl-sn-glycerol (dihexadec-9-enoyl, n-C16:1) [periplasm] -> 1,2-Diacyl-sn-glycerol (dihexadec-9-enoyl, n-C16:1) [cytosol]. 1,2 diacylglycerol transport via flipping (periplasm to cytoplasm, n-C16:1), no gene assigned.
- 1,2-Diacyl-sn-glycerol (dioctadec-11-enoyl, n-C18:1) [periplasm] -> 1,2-Diacyl-sn-glycerol (dioctadec-11-enoyl, n-C18:1) [cytosol]. 1,2 diacylglycerol transport via flipping (periplasm to cytoplasm, n-C18:1), no gene assigned.
- 2-Acyl-sn-glycero-3-phosphoethanolamine (n-C14:0) [periplasm] -> 2-Acyl-sn-glycero-3-phosphoethanolamine (n-C14:0) [cytosol]. 2-Acyl-sn-glycero-3-phosphoethanolamine (n-C14:0) transporter via facilitated diffusion (periplasm), no gene assigned.
- 2-Acyl-sn-glycero-3-phosphoethanolamine (n-C14:1) [periplasm] -> 2-Acyl-sn-glycero-3-phosphoethanolamine (n-C14:1) [cytosol]. 2-Acyl-sn-glycero-3-phosphoethanolamine (n-C14:1) transporter via facilitated diffusion (periplasm), no gene assigned.
- 2-Acyl-sn-glycero-3-phosphoethanolamine (n-C16:0) [periplasm] -> 2-Acyl-sn-glycero-3-phosphoethanolamine (n-C16:0) [cytosol]. 2-Acyl-sn-glycero-3-phosphoethanolamine (n-C16:0) transporter via facilitated diffusion (periplasm), no gene assigned.
- 2-Acyl-sn-glycero-3-phosphoethanolamine (n-C18:0) [periplasm] -> 2-Acyl-sn-glycero-3-phosphoethanolamine (n-C18:0) [cytosol]. 2-Acyl-sn-glycero-3-phosphoethanolamine (n-C18:0) transporter via facilitated diffusion (periplasm), no gene assigned.
- 2-Acyl-sn-glycero-3-phosphoglycerol (n-C14:1) [periplasm] -> 2-Acyl-sn-glycero-3-phosphoglycerol (n-C14:1) [cytosol]. 2-Acyl-sn-glycero-3-phosphoglycerol (n-C14:1) transporter via facilitated diffusion (periplasm), no gene assigned.
- H+ [periplasm] + 3,4-Dihydroxybenzoate [periplasm] <-> H+ [cytosol] + 3,4-Dihydroxybenzoate [cytosol]. 3,4DHBZ1t LPAREN pp RPAREN, encoded by pcaK.
- Sodium [periplasm] + 3-Methylbutanoic acid [periplasm] -> Sodium [cytosol] + 3-Methylbutanoic acid [cytosol]. Na+/Isovalerate symport (periplasm), no gene assigned.
- H+ [periplasm] + 3-Oxoadipate [periplasm] <-> H+ [cytosol] + 3-Oxoadipate [cytosol]. 3OXOADPt LPAREN pp RPAREN, encoded by WP_084358423.1.
- H+ [periplasm] + 4-Hydroxyphenylacetate [periplasm] -> H+ [cytosol] + 4-Hydroxyphenylacetate [cytosol]. 4 hydroxyphenylacetate transport in via proton symport periplasm, encoded by WP_084357758.1 or GJV37_RS00210.
- Cis-Aconitate [periplasm] -> Cis-Aconitate [cytosol]. Cisaconitate transport periplasm, no gene assigned.
- Acetate [periplasm] + H+ [periplasm] <-> Acetate [cytosol] + H+ [cytosol]. Acetate reversible transport via proton symport (periplasm), encoded by GJV37_RS25685.
- Acetate [periplasm] + Sodium [periplasm] <-> Acetate [cytosol] + Sodium [cytosol]. Na+/Acetate symport (periplasm), encoded by GJV37_RS02970.
- Adenine [periplasm] + H+ [periplasm] <-> Adenine [cytosol] + H+ [cytosol]. Adenine transport via proton symport (reversible) (periplasm), encoded by WP_017521650.1 or GJV37_RS28215 or WP_037017031.1.
- 2-Oxoglutarate [periplasm] + H+ [periplasm] <-> 2-Oxoglutarate [cytosol] + H+ [cytosol]. 2-oxoglutarate reversible transport via symport (periplasm), encoded by GJV37_RS19895 or WP_084358423.1.
- ATP [cytosol] + H2O [cytosol] + D-Alanyl-D-alanine [periplasm] -> ADP [cytosol] + D-Alanyl-D-alanine [cytosol] + H+ [cytosol] + Phosphate [cytosol]. D-alanyl-D-alanine (DalaDala) transport via ABC system (periplasm), encoded by (GJV37_RS08795 and WP_024765909.1 and GJV37_RS15515 and GJV37_RS15505 and WP_084358251.1) or (WP_024765909.1 and GJV37_RS15515 and GJV37_RS15505 and GJV37_RS15510 and WP_084358251.1).
- L-Alanine [periplasm] + Sodium [periplasm] -> L-Alanine [cytosol] + Sodium [cytosol]. L-alanine transport in via sodium symport (periplasm), encoded by GJV37_RS12745.
- Allantoin [periplasm] + H+ [periplasm] <-> Allantoin [cytosol] + H+ [cytosol]. Allantoin transport in via proton symport (periplasm), encoded by WP_084359358.1.
- Arsenite [cytosol] + ATP [cytosol] + H2O [cytosol] -> ADP [cytosol] + H+ [cytosol] + Phosphate [cytosol] + Arsenite [periplasm]. Arsenite efflux via ATP hydrolysis (periplasm) (EC 3.6.3.16), encoded by WP_084357707.1.
- H+ [periplasm] + Arsenate [periplasm] <-> Arsenate [cytosol] + H+ [cytosol]. Arsenate reversible transport via symport (periplasm), no gene assigned.
- ATP [cytosol] + H2O [cytosol] + L-Aspartate [periplasm] -> ADP [cytosol] + L-Aspartate [cytosol] + H+ [cytosol] + Phosphate [cytosol]. L-aspartate transport via ABC system (periplasm) (EC 3.6.3.21), encoded by (GJV37_RS14660 and GJV37_RS14655 and WP_037013779.1 and GJV37_RS14665) or (GJV37_RS23760 and WP_024767202.1 and WP_084358084.1 and WP_089285842.1) or (GJV37_RS01300 and WP_024767154.1 and GJV37_RS01310 and GJV37_RS01315).
- L-Aspartate [periplasm] + 2 H+ [periplasm] -> L-Aspartate [cytosol] + 2 H+ [cytosol]. Aspartate transport via proton symport (2 H) (periplasm), encoded by GJV37_RS25685.
- L-Aspartate [periplasm] + H+ [periplasm] -> L-Aspartate [cytosol] + H+ [cytosol]. L-aspartate transport in via proton symport (periplasm), encoded by gltP.
- ATP [cytosol] + H2O [cytosol] + Butanesulfonate [periplasm] -> ADP [cytosol] + Butanesulfonate [cytosol] + H+ [cytosol] + Phosphate [cytosol]. Butanesulfonate transport via ABC system (periplasm), encoded by (ssuC and GJV37_RS22280 and WP_084358346.1) or (ssuC and GJV37_RS24950 and WP_084358346.1) or (ssuC and WP_084358346.1 and WP_084358680.1) or (WP_024764735.1 and tauA and GJV37_RS22260) or (GJV37_RS22280 and WP_084358346.1 and WP_084359800.1) or (tauA and WP_024764759.1 and GJV37_RS22260) or (WP_024766314.1 and WP_045215900.1 and WP_084358680.1).
- Butyrate (n-C4:0) [periplasm] + H+ [periplasm] <-> Butyrate (n-C4:0) [cytosol] + H+ [cytosol]. Butyrate transport via proton symport, reversible (periplasm), encoded by WP_038803667.1.
- H+ [periplasm] + Benzoate [periplasm] -> H+ [cytosol] + Benzoate [cytosol]. Benzoate transport in via proton symport (periplasm), encoded by WP_023102387.1 or GJV37_RS25685.
- ATP [cytosol] + H2O [cytosol] + Calcium [periplasm] -> ADP [cytosol] + Calcium [cytosol] + H+ [cytosol] + Phosphate [cytosol]. Calcium transport via ABC system (periplasm) (EC 3.6.3.8), encoded by WP_084357740.1.
- ATP [cytosol] + H2O [cytosol] + Cys-Gly [periplasm] -> ADP [cytosol] + Cys-Gly [cytosol] + H+ [cytosol] + Phosphate [cytosol]. L-Cysteinylglycine (Cys-Gly) transport via ABC system (periplasm), encoded by (GJV37_RS08795 and WP_024765909.1 and GJV37_RS15515 and GJV37_RS15505 and WP_084358251.1) or (WP_024765909.1 and GJV37_RS15515 and GJV37_RS15505 and GJV37_RS15510 and WP_084358251.1).
- ATP [cytosol] + H2O [cytosol] + Choline [periplasm] -> ADP [cytosol] + Choline [cytosol] + H+ [cytosol] + Phosphate [cytosol]. Choline transport via ABC system (periplasm), encoded by (GJV37_RS15420 and WP_024765897.1 and WP_051445684.1) or (WP_024765897.1 and GJV37_RS15410 and WP_051445684.1).
- Choline [periplasm] + H+ [periplasm] -> Choline [cytosol] + H+ [cytosol]. Choline transport via proton symport (periplasm), encoded by WP_065083707.1 or WP_084357635.1 or betT.
- Citrate [periplasm] + H+ [periplasm] -> Citrate [cytosol] + H+ [cytosol]. CITt kt, encoded by WP_037010344.1 or WP_084358496.1.
- CO2 [periplasm] <-> CO2 [cytosol]. CO2 transporter via diffusion (periplasm), spontaneous (no gene).
- ATP [cytosol] + H2O [cytosol] + L-Carnitine [periplasm] -> ADP [cytosol] + L-Carnitine [cytosol] + H+ [cytosol] + Phosphate [cytosol]. L-carnitine transport via ABC system (periplasm), encoded by (GJV37_RS23845 and GJV37_RS23850 and GJV37_RS27775) or (GJV37_RS15420 and WP_024765897.1 and WP_051445684.1) or (WP_024765897.1 and GJV37_RS15410 and WP_051445684.1).
- L-Carnitine [periplasm] + H+ [periplasm] <-> L-Carnitine [cytosol] + H+ [cytosol]. L-carnitine outward transport (H+ antiport), encoded by GJV37_RS11535 or GJV37_RS21605 or WP_084358496.1.
- ATP [cytosol] + H2O [cytosol] + D-Carnitine [periplasm] -> ADP [cytosol] + D-Carnitine [cytosol] + H+ [cytosol] + Phosphate [cytosol]. D-carnitine transport via ABC system (periplasm), encoded by GJV37_RS23845 and GJV37_RS23850 and GJV37_RS27775.
- D-Carnitine [periplasm] + H+ [periplasm] <-> D-Carnitine [cytosol] + H+ [cytosol]. D-carnitine outward transport (H+ antiport), encoded by GJV37_RS11535 or GJV37_RS21605 or WP_084358496.1.
- Cytosine [periplasm] + H+ [periplasm] -> Cytosine [cytosol] + H+ [cytosol]. Cytosine transport in via proton symport (periplasm), encoded by WP_024762479.1.
- ATP [cytosol] + H2O [cytosol] + Crotonobetaine [periplasm] -> ADP [cytosol] + Crotonobetaine [cytosol] + H+ [cytosol] + Phosphate [cytosol]. Crotonobetaine transport via ABC system (periplasm), encoded by GJV37_RS23845 and GJV37_RS23850 and GJV37_RS27775.
- Crotonobetaine [periplasm] + H+ [periplasm] <-> Crotonobetaine [cytosol] + H+ [cytosol]. Cronobetaine outward transport (H+ antiport), encoded by GJV37_RS11535 or GJV37_RS21605 or WP_084358496.1.
- D-Alanine [periplasm] + H+ [periplasm] -> D-Alanine [cytosol] + H+ [cytosol]. D-alanine transport in via proton symport (periplasm), no gene assigned.
- H+ [periplasm] + D-Lactate [periplasm] <-> H+ [cytosol] + D-Lactate [cytosol]. D-lactate transport via proton symport (periplasm), encoded by WP_084358522.1 or GJV37_RS25615.
- ATP [cytosol] + H2O [cytosol] + Ethanesulfonate [periplasm] -> ADP [cytosol] + Ethanesulfonate [cytosol] + H+ [cytosol] + Phosphate [cytosol]. Ethanesulfonate transport via ABC system (periplasm), encoded by (ssuC and GJV37_RS22280 and WP_084358346.1) or (ssuC and GJV37_RS24950 and WP_084358346.1) or (ssuC and ssuB and WP_084359799.1) or (ssuC and WP_084358346.1 and WP_084358680.1) or (GJV37_RS22280 and WP_084358346.1 and WP_084359800.1) or (tauA and WP_024764759.1 and GJV37_RS22260) or (WP_024766314.1 and WP_045215900.1 and WP_084358680.1).
- Ethanol [periplasm] <-> Ethanol [cytosol]. Ethanol reversible transport via diffusion (periplasm), spontaneous (no gene).
- GTP [cytosol] + H2O [cytosol] + Fe2+ [periplasm] -> Fe2+ [cytosol] + GDP [cytosol] + H+ [cytosol] + Phosphate [cytosol]. Iron (II) transport via ABC system (GTP) (periplasm), encoded by hflX.
- GTP [cytosol] + H2O [cytosol] + Fe3+ [periplasm] -> Fe3+ [cytosol] + GDP [cytosol] + H+ [cytosol] + Phosphate [cytosol]. Iron (III) transport via ABC system (GTP) (periplasm), encoded by hflX.
- ATP [cytosol] + Enterochelin [cytosol] + H2O [cytosol] -> ADP [cytosol] + H+ [cytosol] + Phosphate [cytosol] + Enterochelin [periplasm]. Enterochelin transport2 via ABC system periplasm, encoded by WP_084358900.1 or WP_084359667.1.
- Enterochelin [cytosol] + H+ [periplasm] -> H+ [cytosol] + Enterochelin [periplasm]. Enterochelin transport (secretion), encoded by GJV37_RS22200.
- Fumarate [periplasm] + 2 H+ [periplasm] -> Fumarate [cytosol] + 2 H+ [cytosol]. Fumarate transport via proton symport (2 H) (periplasm), encoded by GJV37_RS25685.
- ATP [cytosol] + H2O [cytosol] + Glycerophosphoglycerol [periplasm] -> ADP [cytosol] + Glycerophosphoglycerol [cytosol] + H+ [cytosol] + Phosphate [cytosol]. Sn-glycerol-3-phosphoglycerol transport via ABC system (periplasm), no gene assigned.
- D-Galacturonate [periplasm] + H+ [periplasm] <-> D-Galacturonate [cytosol] + H+ [cytosol]. D-galacturonate transport via proton symport, reversible (periplasm), encoded by WP_037013566.1 or WP_084357692.1.
- ATP [cytosol] + H2O [cytosol] + D-Glucose [periplasm] -> ADP [cytosol] + D-Glucose [cytosol] + H+ [cytosol] + Phosphate [cytosol]. D-glucose transport via ABC system (periplasm) (EC 3.6.3.17), encoded by GJV37_RS25425 and WP_038803418.1 and WP_038803419.1 and GJV37_RS25430.
- D-Gluconate [periplasm] + H+ [periplasm] <-> D-Gluconate [cytosol] + H+ [cytosol]. D-gluconate transport via proton symport, reversible (periplasm), encoded by GJV37_RS11820.
- D-Glucuronate [periplasm] + H+ [periplasm] <-> D-Glucuronate [cytosol] + H+ [cytosol]. D-glucuronate transport via proton symport, reversible (periplasm), encoded by WP_037013566.1 or WP_084357692.1.
- ATP [cytosol] + H2O [cytosol] + L-Glutamate [periplasm] -> ADP [cytosol] + L-Glutamate [cytosol] + H+ [cytosol] + Phosphate [cytosol]. L-glutamate transport via ABC system (periplasm) (EC 3.6.3.21), encoded by (GJV37_RS14660 and GJV37_RS14655 and WP_037013779.1 and GJV37_RS14665) or (GJV37_RS23760 and WP_024767202.1 and WP_084358084.1 and WP_089285842.1) or (GJV37_RS01300 and WP_024767154.1 and GJV37_RS01310 and GJV37_RS01315).
- 4-Aminobutanoate [cytosol] + L-Glutamate [periplasm] <-> L-Glutamate [cytosol] + 4-Aminobutanoate [periplasm]. 4-aminobutyrate/glutamate antiport (periplasm), no gene assigned.
- 4-Aminobutanoate [periplasm] + H+ [periplasm] -> 4-Aminobutanoate [cytosol] + H+ [cytosol]. 4-aminobutyrate transport in via proton symport (periplasm), encoded by gabP or WP_065086120.1 or WP_084358953.1.
- L-Glutamate [periplasm] + H+ [periplasm] <-> L-Glutamate [cytosol] + H+ [cytosol]. L-glutamate transport via proton symport, reversible (periplasm), encoded by gltP.
- ATP [cytosol] + H2O [cytosol] + Glycine betaine [periplasm] -> ADP [cytosol] + Glycine betaine [cytosol] + H+ [cytosol] + Phosphate [cytosol]. Glycine betaine transport via ABC system (periplasm), encoded by (GJV37_RS15420 and WP_024765897.1 and WP_051445684.1) or (WP_024765897.1 and GJV37_RS15410 and WP_051445684.1) or (choV and GJV37_RS20990 and WP_038803445.1).
- Glycine betaine [periplasm] + H+ [periplasm] -> Glycine betaine [cytosol] + H+ [cytosol]. Glycine betaine transport via proton symport (periplasm), encoded by WP_065083707.1 or WP_084358496.1.
- ATP [cytosol] + H2O [cytosol] + Glycerol 3-phosphate [periplasm] -> ADP [cytosol] + Glycerol 3-phosphate [cytosol] + H+ [cytosol] + Phosphate [cytosol]. Sn-Glycerol 3-phosphate transport via ABC system (periplasm) (EC 3.6.3.20), no gene assigned.
- Glycolate [periplasm] + H+ [periplasm] <-> Glycolate [cytosol] + H+ [cytosol]. Glycolate transport via proton symport, reversible (periplasm), encoded by WP_084358522.1 or GJV37_RS25615.
- Glycolate [periplasm] + Sodium [periplasm] -> Glycolate [cytosol] + Sodium [cytosol]. Glycolate transport via sodium symport (periplasm), encoded by GJV37_RS02970.
- Glycerol [cytosol] <-> Glycerol [periplasm]. Glycerol transport via channel (periplasm), spontaneous (no gene).
- Glycine [periplasm] + H+ [periplasm] -> Glycine [cytosol] + H+ [cytosol]. Glycine transport in via proton symport (periplasm), encoded by WP_065083707.1.
- Glycine [periplasm] + Sodium [periplasm] -> Glycine [cytosol] + Sodium [cytosol]. Glycine transport in via sodium symport (periplasm), encoded by GJV37_RS12745.
- ATP [cytosol] + Reduced glutathione [cytosol] + H2O [cytosol] -> ADP [cytosol] + H+ [cytosol] + Phosphate [cytosol] + Reduced glutathione [periplasm]. Glutathione export via ABC system (cytoplasm to periplasm), no gene assigned.
- Guanine [periplasm] + H+ [periplasm] -> Guanine [cytosol] + H+ [cytosol]. Guanine transport in via proton symport (periplasm), encoded by GJV37_RS28215.
- H2O [periplasm] <-> H2O [cytosol]. H2O transport via diffusion (periplasm), encoded by aqpZ (can also be spontaneous).
- Hydrogen sulfide [cytosol] -> Hydrogen sulfide [periplasm]. H2s transport (periplasm), spontaneous (no gene).
- H2 [periplasm] <-> H2 [cytosol]. Hydrogen transport diffusion (periplasm), spontaneous (no gene).
- H+ [periplasm] + Hexanoate (n-C6:0) [periplasm] <-> H+ [cytosol] + Hexanoate (n-C6:0) [cytosol]. Hexanoate transport via proton symport, reversible (periplasm), encoded by WP_038803667.1.
- ATP [cytosol] + H2O [cytosol] + L-Histidine [periplasm] -> ADP [cytosol] + H+ [cytosol] + L-Histidine [cytosol] + Phosphate [cytosol]. L-histidine transport via ABC system (periplasm) (EC 3.6.3.21), encoded by (WP_024762832.1 and WP_084358485.1) or (GJV37_RS01300 and WP_024767154.1 and GJV37_RS01310 and GJV37_RS01315).
- H+ [periplasm] + L-Histidine [periplasm] <-> H+ [cytosol] + L-Histidine [cytosol]. L-histidine reversible transport via proton symport (periplasm), encoded by WP_084357384.1.
- H+ [periplasm] + Isocitrate [periplasm] <-> H+ [cytosol] + Isocitrate [cytosol]. ICITt kt, encoded by WP_037010344.1 or WP_084358496.1.
- ATP [cytosol] + H2O [cytosol] + L-Isoleucine [periplasm] -> ADP [cytosol] + H+ [cytosol] + L-Isoleucine [cytosol] + Phosphate [cytosol]. L-isoleucine transport via ABC system (periplasm), encoded by (GJV37_RS01300 and WP_024767154.1 and GJV37_RS01310 and GJV37_RS01315) or (GJV37_RS22870 and GJV37_RS22880 and GJV37_RS22885 and GJV37_RS22865 and WP_084358676.1) or (GJV37_RS01925 and livG and livH and GJV37_RS01945 and GJV37_RS01935).
- H+ [periplasm] + L-Isoleucine [periplasm] <-> H+ [cytosol] + L-Isoleucine [cytosol]. L-isoleucine reversible transport via proton symport (periplasm), encoded by WP_084357625.1.
- H+ [periplasm] + Inosine [periplasm] <-> H+ [cytosol] + Inosine [cytosol]. Inosine transport in via proton symport (periplasm), no gene assigned.
- ATP [cytosol] + H2O [cytosol] + Isethionic acid [periplasm] -> ADP [cytosol] + H+ [cytosol] + Isethionic acid [cytosol] + Phosphate [cytosol]. Isethionate transport via ABC system (periplasm), encoded by (ssuC and GJV37_RS22280 and WP_084358346.1) or (ssuC and GJV37_RS24950 and WP_084358346.1) or (ssuC and ssuB and WP_084359799.1) or (ssuC and WP_084358346.1 and WP_084358680.1) or (WP_024764735.1 and tauA and GJV37_RS22260) or (GJV37_RS22280 and WP_084358346.1 and WP_084359800.1) or (tauA and WP_024764759.1 and GJV37_RS22260) or (WP_024766314.1 and WP_045215900.1 and WP_084358680.1).
- Lactose [cytosol] + H+ [periplasm] -> H+ [cytosol] + Lactose [periplasm]. Lactose transport via proton aniport (periplasm), encoded by WP_084359648.1.
- ATP [cytosol] + H2O [cytosol] + L-Leucine [periplasm] -> ADP [cytosol] + H+ [cytosol] + L-Leucine [cytosol] + Phosphate [cytosol]. L-leucine transport via ABC system (periplasm), encoded by (GJV37_RS01300 and WP_024767154.1 and GJV37_RS01310 and GJV37_RS01315) or (GJV37_RS22870 and GJV37_RS22880 and GJV37_RS22885 and GJV37_RS22865 and WP_084358676.1) or (GJV37_RS01925 and livG and livH and GJV37_RS01945 and GJV37_RS01935).
- H+ [periplasm] + L-Leucine [periplasm] <-> H+ [cytosol] + L-Leucine [cytosol]. L-leucine reversible transport via proton symport (periplasm), encoded by WP_084357625.1.
- H+ [periplasm] + L-Lactate [periplasm] <-> H+ [cytosol] + L-Lactate [cytosol]. L-lactate reversible transport via proton symport (periplasm), encoded by WP_084358522.1 or GJV37_RS25615.
- 2 H+ [periplasm] + D-Malate [periplasm] -> 2 H+ [cytosol] + D-Malate [cytosol]. D-Malate transport via proton symport (2 H) (periplasm), encoded by GJV37_RS25685.
- Methanol [periplasm] <-> Methanol [cytosol]. Methanol reversible transport via diffusion (periplasm), spontaneous (no gene).
- ATP [cytosol] + H2O [cytosol] + L-Methionine [periplasm] -> ADP [cytosol] + H+ [cytosol] + L-Methionine [cytosol] + Phosphate [cytosol]. L-methionine transport via ABC system (periplasm), encoded by (GJV37_RS19790 and WP_084357618.1) or (GJV37_RS19790 and GJV37_RS22220 and WP_084357618.1) or (GJV37_RS01300 and WP_024767154.1 and GJV37_RS01310 and GJV37_RS01315).
- ATP [cytosol] + H2O [cytosol] + Methanesulfonate [periplasm] -> ADP [cytosol] + H+ [cytosol] + Methanesulfonate [cytosol] + Phosphate [cytosol]. Methanesulfonate transport via ABC system (periplasm), encoded by (ssuC and GJV37_RS22280 and WP_084358346.1) or (ssuC and GJV37_RS24950 and WP_084358346.1) or (ssuC and ssuB and WP_084359799.1) or (ssuC and WP_084358346.1 and WP_084358680.1) or (GJV37_RS22280 and WP_084358346.1 and WP_084359800.1) or (tauA and WP_024764759.1 and GJV37_RS22260) or (WP_024766314.1 and WP_045215900.1 and WP_084358680.1).
- Potassium [cytosol] + Ammonium [periplasm] -> Ammonium [cytosol] + Potassium [periplasm]. Ammonium transport out via K+ antiport (periplasm), encoded by GJV37_RS04780.
- ATP [cytosol] + H2O [cytosol] + Nitrate [periplasm] -> ADP [cytosol] + H+ [cytosol] + Nitrate [cytosol] + Phosphate [cytosol]. Nitrate transport via ABC system (periplasm) (EC 3.6.3.26), encoded by WP_084358501.1 and WP_084359176.1.
- H+ [periplasm] + Nitrate [periplasm] -> H+ [cytosol] + Nitrate [cytosol]. Nitrate transport in via proton symport (periplasm), encoded by GJV37_RS01210.
- 2 H+ [periplasm] + Oxaloacetate [periplasm] -> 2 H+ [cytosol] + Oxaloacetate [cytosol]. Oxaloacetate transport via proton symport 2 H  periplasm, encoded by WP_024762378.1 or GJV37_RS25685.
- 2 H+ [periplasm] + Orotate [periplasm] -> 2 H+ [cytosol] + Orotate [cytosol]. Orotate transport via proton symport (2 H) (periplasm), encoded by GJV37_RS25685.
- Formate [cytosol] + Oxalate [periplasm] <-> Oxalate [cytosol] + Formate [periplasm]. Oxalate:Formate antiporter (periplasm), no gene assigned.
- ATP [cytosol] + H2O [cytosol] + 1,2-didodecanoyl-sn-glycerol 3-phosphate [cytosol] -> ADP [cytosol] + H+ [cytosol] + Phosphate [cytosol] + 1,2-didodecanoyl-sn-glycerol 3-phosphate [periplasm]. Phosphatidate transport via ABC system (n-C12:0, periplasm), encoded by WP_037008782.1 or WP_084357433.1.